Cationic antimicrobial peptide (CAMP) resistance - Streptomyces sp. CCM_MD2014
KEGG pathway strd01503
Organism: Streptomyces sp. CCM_MD2014 (Prokaryotes > Bacteria > Actinomycetota > Streptomyces)
Derived from the reference map by orthology, which does not show that the pathway is active here.
Class: Human Diseases > Drug resistance: antimicrobial

Genes:
NI25_27515: N-acetylmuramoyl-L-alanine amidase [K01448; EC 3.5.1.28]
NI25_19095: cyclophilin [K03767; EC 5.2.1.8]
